A KEGG organism pathway
Organism: Alcaligenes parafaecalis HL2 (Prokaryotes > Bacteria > Betaproteobacteria > Burkholderiales)
Derived from the reference map by orthology, which does not show that the pathway is active here.
Only part of this genome's gene assignments is listed here.

[Reactions]
* Pyruvate => (S)-2-Acetolactate. (S)-2-Acetolactate + CO2 <=> 2 Pyruvate (R00226, EC 2.2.1.6). Catalysed by acetolactate synthase I/III small subunit: ilvN (AB1Z35_07160).
* 2-Oxobutanoate => (S)-2-Aceto-2-hydroxybutanoate. Pyruvate + 2-Oxobutanoate <=> (S)-2-Aceto-2-hydroxybutanoate + CO2 (R08648, EC 2.2.1.6). Catalysed by acetolactate synthase I/III small subunit: ilvN.
* (2S,4S)-4-Hydroxy-2,3,4,5-tetrahydrodipicolinate => 2,3,4,5-Tetrahydrodipicolinate. 2,3,4,5-Tetrahydrodipicolinate + NAD+ + H2O <=> (2S,4S)-4-Hydroxy-2,3,4,5-tetrahydrodipicolinate + NADH + H+ (R04198, EC 1.17.1.8). Catalysed by 4-hydroxy-tetrahydrodipicolinate reductase: dapB (AB1Z35_07490).
* (2S,4S)-4-Hydroxy-2,3,4,5-tetrahydrodipicolinate => 2,3,4,5-Tetrahydrodipicolinate. 2,3,4,5-Tetrahydrodipicolinate + NADP+ + H2O <=> (2S,4S)-4-Hydroxy-2,3,4,5-tetrahydrodipicolinate + NADPH + H+ (R04199, EC 1.17.1.8). Catalysed by 4-hydroxy-tetrahydrodipicolinate reductase: dapB.
* 2,3,4,5-Tetrahydrodipicolinate => N-Succinyl-2-L-amino-6-oxoheptanedioate. Succinyl-CoA + 2,3,4,5-Tetrahydrodipicolinate + H2O <=> CoA + N-Succinyl-2-L-amino-6-oxoheptanedioate (R04365, EC 2.3.1.117). Catalysed by 2,3,4,5-tetrahydropyridine-2,6-dicarboxylate N-succinyltransferase: dapD (AB1Z35_01820).
* L-Cystathionine => L-Homocysteine. L-Cystathionine + H2O <=> L-Homocysteine + Ammonia + Pyruvate (R01286, EC 4.4.1.13). Catalysed by cysteine-S-conjugate beta-lyase: metC (AB1Z35_01475), metC (AB1Z35_13450).
* N-Acetyl-L-glutamate => N-Acetyl-L-glutamate 5-phosphate. ATP + N-Acetyl-L-glutamate <=> ADP + N-Acetyl-L-glutamate 5-phosphate (R02649, EC 2.7.2.8). Catalysed by acetylglutamate kinase: argB (AB1Z35_10335).
* N-Acetyl-L-glutamate 5-phosphate => N-Acetyl-L-glutamate 5-semialdehyde. N-Acetyl-L-glutamate 5-semialdehyde + Orthophosphate + NADP+ <=> N-Acetyl-L-glutamate 5-phosphate + NADPH + H+ (R03443, EC 1.2.1.38). Catalysed by N-acetyl-gamma-glutamyl-phosphate reductase: argC (AB1Z35_09480).
* L-Citrulline + L-Aspartate => N-(L-Arginino)succinate. ATP + L-Citrulline + L-Aspartate <=> AMP + Diphosphate + N-(L-Arginino)succinate (R01954, EC 6.3.4.5). Catalysed by argininosuccinate synthase: argG (AB1Z35_01500).
* 2-Dehydro-3-deoxy-D-arabino-heptonate 7-phosphate => 3-Dehydroquinate. 2-Dehydro-3-deoxy-D-arabino-heptonate 7-phosphate <=> 3-Dehydroquinate + Orthophosphate (R03083, EC 4.2.3.4). Catalysed by 3-dehydroquinate synthase: aroB (AB1Z35_11990).
* 3-Phospho-D-glycerate <=> 2-Phospho-D-glycerate. 2-Phospho-D-glycerate <=> 3-Phospho-D-glycerate (R01518, EC 5.4.2.11). Catalysed by 2,3-bisphosphoglycerate-dependent phosphoglycerate mutase: gpmA (AB1Z35_10370).
* Phosphoenolpyruvate => Pyruvate. ATP + Pyruvate <=> ADP + Phosphoenolpyruvate (R00200, EC 2.7.1.40). Catalysed by pyruvate kinase: pyk (AB1Z35_15645).
* L-Methionine => S-Adenosyl-L-methionine. Orthophosphate + Diphosphate + S-Adenosyl-L-methionine <=> ATP + L-Methionine + H2O (R00177, EC 2.5.1.6). Catalysed by S-adenosylmethionine synthetase: metK (AB1Z35_14890).
* Phenylpyruvate => L-Phenylalanine. L-Phenylalanine + 2-Oxoglutarate <=> Phenylpyruvate + L-Glutamate (R00694, EC 2.6.1.9). Catalysed by histidinol-phosphate aminotransferase: hisC (AB1Z35_05400).
* 3-(4-Hydroxyphenyl)pyruvate => L-Tyrosine. L-Tyrosine + 2-Oxoglutarate <=> 3-(4-Hydroxyphenyl)pyruvate + L-Glutamate (R00734, EC 2.6.1.9). Catalysed by histidinol-phosphate aminotransferase: hisC.
* 3-(Imidazol-4-yl)-2-oxopropyl phosphate => L-Histidinol phosphate. L-Histidinol phosphate + 2-Oxoglutarate <=> 3-(Imidazol-4-yl)-2-oxopropyl phosphate + L-Glutamate (R03243, EC 2.6.1.9). Catalysed by histidinol-phosphate aminotransferase: hisC.

The pathway described above: Biosynthesis of amino acids - Alcaligenes parafaecalis HL2
KEGG pathway apar01230
Class: Pathway map

[Modules complete in this genome]
* Isoleucine biosynthesis, threonine => 2-oxobutanoate => isoleucine (M00570)
